Path2Models BMID000000140732: Thiamine metabolism
Organism: Methanococcus maripaludis (strain C5 / ATCC BAA-1333)
8 reactions and 10 genes.
The model assigns no subsystems; reactions are grouped by the KEGG pathway of their KEGG reaction, so a group may be only a fragment of its pathway. Arrows are two-way because the pipeline did not curate directions.

reaction | equation | compartment | EC | gene rule | PMID
R07461 | [Enzyme]-S-sulfanylcysteine + C15813 <=> C15814 | intracellular | - | thiI [MmarC5_0224] | -
ATP:4-methyl-5-(2-hydroxyethyl)-thiazole 2-phosphotransferase | H(+) + ADP + 4-methyl-5-(2-phosphonatooxyethyl)thiazole(2-) <=> ATP + 5-(2-hydroxyethyl)-4-methylthiazole | intracellular | 2.7.1.50 | thiM [MmarC5_0447] or MetaCyc_GJ2R_458_MONOMER | -
ATP:4-amino-2-methyl-5-phosphomethylpyrimidine phosphotransferase | 2-Methyl-4-amino-5-hydroxymethylpyrimidine diphosphate + ADP <=> ATP + 4-amino-2-methyl-5-phosphonatomethylpyrimidine(2-) | intracellular | 2.7.4.7 | MMARC5_RS09100 [MmarC5_1769] or MetaCyc_GJ2R_1816_MONOMER | -
ATP:4-amino-5-hydroxymethyl-2-methylpyrimidine 5-phosphotransferase | H(+) + ADP + 4-amino-2-methyl-5-phosphonatomethylpyrimidine(2-) <=> ATP + 4-amino-5-hydroxymethyl-2-methylpyrimidine | intracellular | 2.7.1.49 | MMARC5_RS09100 [MmarC5_1769] or MetaCyc_GJ2R_1816_MONOMER | -
R03472 | 4-amino-5-hydroxymethyl-2-methylpyrimidine <=> 5-amino-1-(5-phosphonato-D-ribosyl)imidazol-3-ium | intracellular | - | thiC [MmarC5_1489] | -
2-methyl-4-amino-5-hydroxymethylpyrimidine-diphosphate:4-methyl-5-(2-phosphoethyl)-thiazole 2-methyl-4-aminopyridine-5-methenyltransferase | H(+) + 2-Methyl-4-amino-5-hydroxymethylpyrimidine diphosphate + 4-methyl-5-(2-phosphonatooxyethyl)thiazole(2-) <=> diphosphate(3-) + thiamine(1+) monophosphate(2-) | intracellular | 2.5.1.3 | thiE [MmarC5_0446] or MetaCyc_GJ2R_457_MONOMER | -
ATP:thiamin-phosphate phosphotransferase | ATP + thiamine(1+) monophosphate(2-) <=> ADP + Thiamine diphosphate | intracellular | 2.7.4.16 | thiL [MmarC5_0460] or MetaCyc_GJ2R_471_MONOMER | -
Thiamin diphosphate phosphohydrolase | H2O + Thiamine diphosphate <=> H(+) + thiamine(1+) monophosphate(2-) + phosphate | intracellular | 3.6.1.15 | thiL [MmarC5_0460] | -